Pyrimidine Biosynthesis in Homo sapiens
Subsystem of H. sapiens Recon 1 (pascalaldo/bigg_models_data), a genome-scale metabolic model of Homo sapiens. It holds 8 reactions and 6 genes.

- 2 ATP + L-Glutamine + H2O + Bicarbonate -> 2 ADP + Carbamoyl phosphate + L-Glutamate + 2 H+ + Phosphate in the cytosol. carbamoyl-phosphate synthase (glutamine-hydrolysing) (EC 6.3.5.5), encoded by CAD. PMID 8619816, 2565865.
- L-Aspartate + Carbamoyl phosphate <-> N-Carbamoyl-L-aspartate + H+ + Phosphate in the cytosol. aspartate carbamoyltransferase (reversible) (EC 2.1.3.2), encoded by CAD. PMID 8619816, 2565865.
- (S)-Dihydroorotate + H2O <-> N-Carbamoyl-L-aspartate + H+ in the cytosol. dihydroorotase (EC 3.5.2.3), encoded by CAD. PMID 8619816, 2565865.
- ATP + L-Glutamine + H2O + UTP -> ADP + CTP + L-Glutamate + 2 H+ + Phosphate in the cytosol. CTP synthase (glutamine) (EC 6.3.4.2), encoded by (CTPS2) or (CTPS2). PMID 10899599.
- (S)-Dihydroorotate [cytosol] + Ubiquinone-10 [mitochondria] -> Orotate [cytosol] + Ubiquinol-10 [mitochondria]. dihydoorotic acid dehydrogenase (quinone10), encoded by DHODH. PMID 10727948, 9693067.
- Orotidine 5'-phosphate + Diphosphate <-> Orotate + 5-Phospho-alpha-D-ribose 1-diphosphate in the cytosol. orotate phosphoribosyltransferase (EC 2.4.2.10), encoded by UMPS. PMID 6893554, 9042911, 6574608, 3279416.
- H+ + Orotidine 5'-phosphate -> CO2 + UMP in the cytosol. orotidine-5'-phosphate decarboxylase (EC 4.1.1.23), encoded by UMPS. PMID 6893554, 9042911, 6574608, 3279416.
- ATP + Uridine -> ADP + H+ + UMP in the cytosol. uridine kinase (ATP:Uridine) (EC 2.7.1.48), encoded by (UCK1) or (UCK2). PMID 11306702, 12199906, 8812458.

Genes: CAD, CTPS2, DHODH, UMPS, UCK1, UCK2